161_or_mb1_mdr_rdr_dp_mb2_lib_bz_fix (JorgeAEP/JorgeEspejel_MasterThesis): Inorganic polyphosphates metabolism
Organism: an organism or community that the file does not name
3 reactions and 2 genes.
The model file names no subsystems; reactions are grouped by the subsystem or pathway that their identifiers have in BiGG, VMH, KEGG or MetaCyc, so a group may be only a fragment of its pathway.

reaction | equation | compartment | EC | gene rule | PMID
IDPh_1: Inorganic diphosphatase | H2O + Diphosphate → 2 Phosphate + H+ | cytosol | - | JKJGDJ_04865 | -
PPK50_B: Polyphosphate utilization  GDP dependent | 47 GDP + Polyphosphate 50 → 47 GTP + Inorganic triphosphate | cytosol | - | JKJGDJ_01941 | -
PPK50r: Polyphosphate kinase  PolyP synthesis | 47 ATP + Inorganic triphosphate ⇌ 47 ADP + Polyphosphate 50 | cytosol | - | JKJGDJ_01941 | -